28135.5 (emmamglass/PATHGENN): Vitamin B6 metabolism
Organism: Segatella oris
7 reactions and 5 genes.
The model file names no subsystems; reactions are grouped by the subsystem or pathway that their identifiers have in BiGG, VMH, KEGG or MetaCyc, so a group may be only a fragment of its pathway.
The model names genes by KEGG entries, such as poc:NCTC13071_00816. These are probably homologs, not this organism's own genes.

reaction | equation | compartment | EC | gene rule | PMID
Rxnbwi-11.D | Pyridoxal + ATP <=> Pyridoxal phosphate + ADP + H+ | cytosol | 2.7.1.35 | poc:NCTC13071_00816 | -
2.7.1.35 (Plastidal) | Pyridoxol + ATP <=> Pyridoxine phosphate + ADP + H+ | cytosol | 2.7.1.-, 2.7.1.35 | poc:NCTC13071_00816 | -
2.7.1.35 (Plastidal) | PM + ATP <=> Pyridoxamine phosphate + ADP + H+ | cytosol | 2.7.1.35 | poc:NCTC13071_00816 | -
NAD-dependent threonine 4-phosphate dehydrogenase | 4-(Phosphonooxy)-threonine + NAD <=> 2-Amino-3-oxo-4-phosphonooxybutyrate + NADH + H+ | cytosol | 1.1.1.262 | rhj:HZY79_12550 or pdt:Prede_0874 | -
rxn05116 | H+ + 2-Amino-3-oxo-4-phosphonooxybutyrate => 3-Amino-2-oxopropyl phosphate + CO2 | cytosol | - | rhj:HZY79_12550 or pdt:Prede_0874 | -
O-Phospho-4-hydroxy-L-threonine:2-oxoglutarate aminotransferase | 4-(Phosphonooxy)-threonine + 2-Oxoglutarate <=> 2-Oxo-3-hydroxy-4-phosphobutanoate + L-Glutamate | cytosol | 2.6.1.52 | poc:NCTC13071_01881 | -
O-Phospho-4-hydroxy-L-threonine phospho-lyase (adding water) | H2O + 4-(Phosphonooxy)-threonine => 4-Hydroxy-L-threonine + Phosphate | cytosol | 4.2.3.1 | poc:NCTC13071_01645 | -